. (ModelSEED/MicrobiomeNotebooks): Phosphonate and phosphinate metabolism
Organism: Roseburia inulinivorans DSM 16841
3 reactions and 3 genes.
The model file names no subsystems; reactions are grouped by the subsystem or pathway that their identifiers have in BiGG, VMH, KEGG or MetaCyc, so a group may be only a fragment of its pathway.

- Pyruvate + Ciliatine <-> L-Alanine + Phosphonoacetaldehyde in the cytosol. (2-Aminoethyl)phosphonate:pyruvate aminotransferase (EC 2.6.1.37), encoded by ANKNCD_19260.
- Phosphoenolpyruvate <-> 3-Phosphonopyruvate in the cytosol. Phosphoenolpyruvate 2,3-phosphonomutase (EC 5.4.2.9), encoded by ANKNCD_19255.
- 2 H+ + 3-Phosphonopyruvate -> CO2 + Phosphonoacetaldehyde in the cytosol. 3-phosphonopyruvate carboxy-lyase (EC 4.1.1.82), encoded by ANKNCD_19250.

Genes: ANKNCD_19250, ANKNCD_19260, ANKNCD_19255